bin_151 (hariszaf/microbetag): Methionine Metabolism
Organism: an organism or community that the file does not name
16 reactions and 9 genes.
The model file names no subsystems; reactions are grouped by the subsystem or pathway that their identifiers have in BiGG, VMH, KEGG or MetaCyc, so a group may be only a fragment of its pathway.

reaction | equation | compartment | EC | gene rule | PMID
O acetylhomoserine  thiol  lyase | O Acetyl L homoserine + Hydrogen sulfide → Acetate + H+ + L-Homocysteine | cytosol | 2.5.1.49 | bin_151_peg_2026 | -
Metb1 (rev) | O Acetyl L homoserine + L-Cysteine ⇌ Acetate + L-Cystathionine + H+ | cytosol | 2.5.1.48 | bin_151_peg_2026 | -
Cystathionine g lyase | L-Cystathionine + H2O → 2-Oxobutanoate + L-Cysteine + Ammonium | cytosol | 4.4.1.1 | bin_151_peg_2026 | -
O-succinylhomoserine lyase (L-cysteine) | L-Cysteine + O-Succinyl-L-homoserine → L-Cystathionine + H+ + Succinate | cytosol | 2.5.1.48 | bin_151_peg_2026 | -
Cystathionine b-lyase | L-Cystathionine + H2O → L-Homocysteine + Ammonium + Pyruvate | cytosol | 4.4.1.8 | bin_151_peg_2026 or bin_151_peg_2736 | -
Homocysteine S-methyltransferase | S-Adenosyl-L-methionine + L-Homocysteine → S-Adenosyl-L-homocysteine + H+ + L-Methionine | cytosol | 2.1.1.10 | bin_151_peg_1403 or bin_151_peg_2168 | -
Methionine adenosyltransferase | ATP + H2O + L-Methionine → S-Adenosyl-L-methionine + Phosphate + Diphosphate | cytosol | 2.5.1.6 | bin_151_peg_239 or bin_151_peg_381 | -
Methionine g lyase | H2O + L-Methionine → 2-Oxobutanoate + Methanethiol + Ammonium | cytosol | 4.4.1.11 | bin_151_peg_2026 | -
Methionine oxidation (spontaneous) | Hydrogen peroxide + L-Methionine → H2O + L-Methionine Sulfoxide | cytosol | - | none (spontaneous) | -
L-methionine-S-oxide reductase | L-Methionine Sulfoxide + Reduced thioredoxin → H2O + L-Methionine + Oxidized thioredoxin | cytosol | 1.8.4.13, 1.8.4.14 | bin_151_peg_105 or bin_151_peg_1853 or bin_151_peg_2306 or (bin_151_peg_105 and bin_151_peg_2306) | -
Methionine oxidation 2 (spontaneous) | Hydrogen peroxide + L-Methionine → H2O + L-methionine-R-sulfoxide | cytosol | - | none (spontaneous) | -
L-methionine-R-sulfoxide reductase | L-methionine-R-sulfoxide + Reduced thioredoxin → H2O + L-Methionine + Oxidized thioredoxin | cytosol | 1.8.4.14 | bin_151_peg_105 or bin_151_peg_1853 or bin_151_peg_2306 or (bin_151_peg_105 and bin_151_peg_2306) | -
MS_1 | L-Homocysteine + 5 Methyltetrahydropteroyltri L glutamate C25H36N8O12 ⇌ Tetrahydropteroyltri L glutamate C24H34N8O12 + L-Methionine | cytosol | - | - | -
Methionine synthase | 5-Methyltetrahydrofolate + L-Homocysteine → H+ + L-Methionine + 5,6,7,8-Tetrahydrofolate | cytosol | 2.1.1.13 | bin_151_peg_2168 | -
O-succinylhomoserine lyase (H2S) | Hydrogen sulfide + O-Succinyl-L-homoserine ⇌ H+ + L-Homocysteine + Succinate | cytosol | 2.5.1.-, 2.5.1.48 | bin_151_peg_2026 | -
O succinylhomoserine lyase  elimination   reversible | H2O + O-Succinyl-L-homoserine → 2-Oxobutanoate + H+ + Ammonium + Succinate | cytosol | 2.5.1.48, 4.2.99.9 | bin_151_peg_2026 | -